180_genome (pavan-kumar-s/community_modelling): 5-aminoimidazole ribonucleotide biosynthesis I
Organism: an organism or community that the file does not name
5 reactions and 4 genes.

reaction | equation | compartment | EC | gene rule | PMID
5-phosphoribosylamine:diphosphate phospho-alpha-D-ribosyltransferase (glutamate-amidating) | H2O + L-Glutamine + PRPP -> PPi + H+ + L-Glutamate + 5-Phosphoribosylamine | cytosol | 2.4.2.14 | NODE_1_1631223_1629943 | -
5-Phospho-D-ribosylamine:glycine ligase (ADP-forming) | ATP + Glycine + 5-Phosphoribosylamine -> Phosphate + H+ + ADP + GAR | cytosol | 6.3.4.13, 6.3.1.3 | NODE_1_31209_32465 | -
10-Formyltetrahydrofolate:5'-phosphoribosylglycinamide formyltransferase | 10-Formyltetrahydrofolate + GAR <-> H+ + Tetrahydrofolate + N-Formyl-GAR | cytosol | 2.1.2.2 | NODE_1_30581_31201 | -
5'-Phosphoribosylformylglycinamide:L-glutamine amido-ligase (ADP-forming) | H2O + ATP + L-Glutamine + N-Formyl-GAR -> Phosphate + H+ + ADP + L-Glutamate + 5'-Phosphoribosylformylglycinamidine | cytosol | 6.3.5.3 | - | -
2-(Formamido)-N1-(5-phosphoribosyl)acetamidine cyclo-ligase (ADP-forming) | ATP + 5'-Phosphoribosylformylglycinamidine -> Phosphate + H+ + ADP + AIR | cytosol | 6.3.3.1 | NODE_1_29565_30581 | -

Genes: NODE_1_1631223_1629943, NODE_1_31209_32465, NODE_1_29565_30581, NODE_1_30581_31201